Pathway: Glutathione metabolism - Shigella flexneri Shi06HN006 (serotype Yv)
KEGG pathway sfs00480
Organism: Shigella flexneri Shi06HN006 (serotype Yv) (Prokaryotes > Bacteria > Enterobacteria > Shigella)
Genes are placed on KEGG's reference pathway by orthology. The organism may not use every step.
Class: Metabolism > Metabolism of other amino acids

Glutathione biosynthesis, glutamate => glutathione (module M00118, complete in this genome):
Step 1: L-Glutamate => gamma-L-Glutamyl-L-cysteine. ATP + L-Glutamate + L-Cysteine <=> ADP + Orthophosphate + gamma-L-Glutamyl-L-cysteine (R00894, EC 6.3.2.2). Catalysed by glutamate---cysteine ligase: SFyv_3937; glutamate---cysteine ligase / carboxylate-amine ligase: SFyv_0663.
Step 2: gamma-L-Glutamyl-L-cysteine => Glutathione. ATP + gamma-L-Glutamyl-L-cysteine + Glycine <=> ADP + Orthophosphate + Glutathione (R00497, EC 6.3.2.3). Catalysed by glutathione synthase: SFyv_4258.

Further reactions:
5-Oxoproline => L-Glutamate. ATP + 5-Oxoproline + 2 H2O <=> ADP + Orthophosphate + L-Glutamate (R00251, EC 3.5.2.9). Catalysed by 5-oxoprolinase (ATP-hydrolysing) subunit A: SFyv_0822; 5-oxoprolinase (ATP-hydrolysing) subunit B: SFyv_0825; 5-oxoprolinase (ATP-hydrolysing) subunit C: SFyv_0823.
NADPH + Glutathione disulfide => NADP+ + Glutathione. 2 Glutathione + NADP+ <=> Glutathione disulfide + NADPH + H+ (R00115, EC 1.8.1.7). Catalysed by glutathione reductase (NADPH): SFyv_5093.
Glutathione => Glutathione disulfide. Hydrogen peroxide + 2 Glutathione <=> Glutathione disulfide + 2 H2O (R00274, EC 1.11.1.9). Catalysed by glutathione peroxidase: SFyv_2230.
Glutathione => Cys-Gly + L-Glutamate. Glutathione + H2O <=> Cys-Gly + L-Glutamate (R00494, EC 3.4.19.13). Catalysed by gamma-glutamyltranspeptidase / glutathione hydrolase: SFyv_5003.
Cys-Gly => Glycine + L-Cysteine. Cys-Gly + H2O <=> L-Cysteine + Glycine (R00899, EC 3.4.11.1, 3.4.11.2, 3.4.11.23, 3.4.13.-). Catalysed by leucyl aminopeptidase: SFyv_6141; aminopeptidase N: SFyv_1315; dipeptidase D: SFyv_0390; PepB aminopeptidase: SFyv_3730.
Glutathione + L-Amino acid => (5-L-Glutamyl)-L-amino acid + Cys-Gly. Glutathione + L-Amino acid <=> Cys-Gly + (5-L-Glutamyl)-L-amino acid (R01262, EC 2.3.2.2). Catalysed by gamma-glutamyltranspeptidase / glutathione hydrolase: SFyv_5003.
Spermidine + Glutathione => Glutathionylspermidine. ATP + Glutathione + Spermidine <=> ADP + Orthophosphate + Glutathionylspermidine (R01917, EC 6.3.1.8). Catalysed by glutathionylspermidine amidase/synthetase: SFyv_4411.
Glutathionylspermidine => Spermidine + Glutathione. Glutathionylspermidine + H2O <=> Glutathione + Spermidine (R01918, EC 3.5.1.78). Catalysed by glutathionylspermidine amidase/synthetase: SFyv_4411.
RX + Glutathione => R-S-Glutathione. RX + Glutathione <=> Halide + R-S-Glutathione (R03522, EC 2.5.1.18). Catalysed by glutathione S-transferase: SFyv_1112, SFyv_2425, SFyv_3456.
R-S-Glutathione => R-S-Cysteinylglycine + L-Glutamate. R-S-Glutathione + H2O <=> R-S-Cysteinylglycine + L-Glutamate (R03916, EC 2.3.2.2). Catalysed by gamma-glutamyltranspeptidase / glutathione hydrolase: SFyv_5003.
R-S-Cysteinylglycine => S-Substituted L-cysteine + Glycine. R-S-Cysteinylglycine + H2O <=> S-Substituted L-cysteine + Glycine (R04951, EC 3.4.11.1, 3.4.11.2, 3.4.11.23, 3.4.13.-). Catalysed by leucyl aminopeptidase: SFyv_6141; aminopeptidase N: SFyv_1315; dipeptidase D: SFyv_0390; PepB aminopeptidase: SFyv_3730.
Glutathione <=> Cys-Gly + 5-Oxoproline (R11861, EC 4.3.2.7). Catalysed by glutathione-specific gamma-glutamylcyclotransferase: SFyv_1821.
NADP+ => NADPH. Isocitrate + NADP+ <=> 2-Oxoglutarate + CO2 + NADPH + H+ (R00267, EC 1.1.1.42). Catalysed by isocitrate dehydrogenase: SFyv_1720.
NADP+ => NADPH. 6-Phospho-D-gluconate + NADP+ <=> D-Ribulose 5-phosphate + CO2 + NADPH + H+ (R01528, EC 1.1.1.44). Catalysed by 6-phosphogluconate dehydrogenase: SFyv_3047.
NADP+ => NADPH. beta-D-Glucose 6-phosphate + NADP+ <=> D-Glucono-1,5-lactone 6-phosphate + NADPH + H+ (R02736, EC 1.1.1.363, 1.1.1.49). Catalysed by glucose-6-phosphate 1-dehydrogenase: SFyv_2729.
L-Ornithine => Putrescine. L-Ornithine <=> Putrescine + CO2 (R00670, EC 4.1.1.17). Catalysed by ornithine decarboxylase: SFyv_0853, SFyv_4292.
Putrescine => Spermidine. S-Adenosylmethioninamine + Putrescine <=> 5'-Methylthioadenosine + Spermidine (R01920, EC 2.5.1.16). Catalysed by spermidine synthase: SFyv_0158.
Cadaverine => Aminopropylcadaverine. S-Adenosylmethioninamine + Cadaverine <=> 5'-Methylthioadenosine + Aminopropylcadaverine (R08359, EC 2.5.1.16). Catalysed by spermidine synthase: SFyv_0158.

Modules complete in this genome:
Glutathione biosynthesis, glutamate => glutathione (M00118)
